Nicotinate and nicotinamide metabolism in Lactobacillus sp. UBA5814
Subsystem of Lactobacillus sp. UBA5814 (Tjmoutinho/Lactobacillus), a genome-scale metabolic model of Lactobacillus sp. UBA5814. It holds 7 reactions and 8 genes.
The model file names no subsystems; reactions are grouped by the subsystem or pathway that their identifiers have in BiGG, VMH, KEGG or MetaCyc, so a group may be only a fragment of its pathway.

- ATP + N-Ribosylnicotinamide <-> ADP + H+ + Nicotinamide ribonucleotide in the cytosol. ATP:N-ribosylnicotinamide 5'-phosphotransferase (EC 2.7.1.22), encoded by 1946730_._3_._peg_._761.
- ATP + Nicotinamide ribonucleotide <-> NAD + PPi in the cytosol. ATP:nicotinamide-nucleotide adenylyltransferase (EC 2.7.7.1, 2.7.7.18), encoded by 1946730_._3_._peg_._337.
- ATP + NAD <-> NADP + ADP + H+ in the cytosol. ATP:NAD+ 2'-phosphotransferase (EC 2.7.1.23), encoded by 1946730_._3_._peg_._219.
- H+ + PRPP + Quinolinate -> CO2 + PPi + Nicotinate ribonucleotide in the cytosol. Nicotinate-nucleotide:pyrophosphate phosphoribosyltransferase (carboxylating) (EC 2.4.2.19), encoded by 1946730_._3_._peg_._384.
- ATP + Nicotinate ribonucleotide <-> PPi + Deamido-NAD in the cytosol. ATP:nicotinamide-nucleotide adenylyltransferase (EC 2.7.7.1, 2.7.7.18), encoded by 1946730_._3_._peg_._337 or 1946730_._3_._peg_._337.
- ATP + NH3 + Deamido-NAD -> NAD + PPi + AMP + 2 H+ in the cytosol. deamido-NAD+:ammonia ligase (AMP-forming) (EC 6.3.1.5, 6.3.5.1), encoded by 1946730_._3_._peg_._1154.
- PPi + Nicotinate ribonucleotide <-> PRPP + Niacin in the cytosol. Nicotinate D-ribonucleotide:diphosphate phosphoribosyltransferase (EC 2.4.2.11), encoded by 1946730_._3_._peg_._1152 or 1946730_._3_._peg_._1153 or 1946730_._3_._peg_._473.